KBase model GCF_000287335.1: Folate biosynthesis
Organism: secondary endosymbiont of Ctenarytaina eucalypti
11 reactions and 5 genes.
The model file names no subsystems; reactions are grouped by the subsystem or pathway that their identifiers have in BiGG, VMH, KEGG or MetaCyc, so a group may be only a fragment of its pathway.

reaction | equation | compartment | EC | gene rule | PMID
GTP 8,9-hydrolase | H2O + GTP => Formamidopyrimidine nucleoside triphosphate | cytosol | 3.5.4.16 | A359_RS00900 | -
formamidopyrimidine nucleoside triphosphate amidohydrolase | H2O + Formamidopyrimidine nucleoside triphosphate <=> Formate + H+ + 2,5-Diaminopyrimidine nucleoside triphosphate | cytosol | 3.5.4.16 | A359_RS00900 | -
2,5-Diaminopyrimidine nucleoside triphosphate mutase | 2,5-Diaminopyrimidine nucleoside triphosphate <=> 2,5-Diamino-6-(5'-triphosphoryl-3',4'-trihydroxy-2'-oxopentyl)- amino-4-oxopyrimidine | cytosol | 3.5.4.16 | A359_RS00900 | -
2-Amino-4-hydroxy-6-(erythro-1,2,3-trihydroxypropyl) dihydropteridine triphosphate hydrolase | 2,5-Diamino-6-(5'-triphosphoryl-3',4'-trihydroxy-2'-oxopentyl)- amino-4-oxopyrimidine => H2O + 7,8-Dihydroneopterin 3'-triphosphate | cytosol | 3.5.4.16 | A359_RS00900 | -
2-Amino-4-hydroxy-6-(erythro-1,2,3-trihydroxypropyl) dihydropteridine triphosphate phosphohydrolase (alkaline optimum) | 3 H2O + 7,8-Dihydroneopterin 3'-triphosphate => 3 Phosphate + 3 H+ + Dihydroneopterin | cytosol | 3.1.3.1 | - | -
2-amino-4-hydroxy-6-(D-erythro-1,2,3-trihydroxypropyl)-7,8-dihydropteridine glycolaldehyde-lyase | Dihydroneopterin <=> Glycolaldehyde + 6-hydroxymethyl dihydropterin | cytosol | 4.1.2.25 | A359_RS02855 | -
ATP:2-amino-4-hydroxy-6-hydroxymethyl-7,8-dihydropteridine 6'-pyrophosphotransferase | ATP + 6-hydroxymethyl dihydropterin <=> AMP + H+ + 2-Amino-4-hydroxy-6-hydroxymethyl-7-8-dihydropteridinediphosphate | cytosol | 2.7.6.3 | A359_RS01185 | -
2-amino-4-hydroxy-6-hydroxymethyl-7,8-dihydropteridine-diphosphate:4-aminobenzoate 2-amino-4-hydroxydihydropteridine-6-methenyltransferase | ABEE + 2-Amino-4-hydroxy-6-hydroxymethyl-7-8-dihydropteridinediphosphate => PPi + H+ + Dihydropteroate | cytosol | 2.5.1.15 | A359_RS02015 | -
2-amino-4-hydroxy-6-hydroxymethyl-7,8-dihydropteridine:4-aminobenzoate 2-amino-4-hydroxydihydropteridine-6-methenyltransferase | ABEE + 6-hydroxymethyl dihydropterin <=> H2O + Dihydropteroate | cytosol | 2.5.1.15 | A359_RS02015 | -
7,8-dihydropteroate:L-glutamate ligase (ADP-forming) | ATP + L-Glutamate + Dihydropteroate => ADP + Phosphate + H+ + Dihydrofolate | cytosol | 6.3.2.12, 6.3.2.17 | A359_RS02560 | -
Tetrahydrofolate:L-glutamate gamma-ligase (ADP-forming) | ATP + L-Glutamate + Tetrahydrofolate => ADP + Phosphate + H+ + THF-L-glutamate | cytosol | 6.3.2.17 | A359_RS02560 | -